De Novo Triacylglycerol Biosynthesis TG(16:1(9Z)/16:1(9Z)/22:4(7Z,10Z,13Z,16Z)) (SMP0021325, PW022200)

Organism: Homo sapiens
Category: Metabolic

Reactions:
1. NADH + Dihydroxyacetone phosphate + Hydrogen Ion => NAD + Glycerol 3-phosphate; catalysed by Glycerol-3-phosphate dehydrogenase [NAD(+)], cytoplasmic (GPD1)
2. Palmitoleyl-CoA + Glycerol 3-phosphate => Coenzyme A + LPA(16:1(9Z)/0:0); catalysed by Glycerol-3-phosphate acyltransferase 1, mitochondrial (GPAM)
3. LPA(16:1(9Z)/0:0) + Palmitoleyl-CoA => Coenzyme A + PA(16:1(9Z)/16:1(9Z)); catalysed by 1-acyl-sn-glycerol-3-phosphate acyltransferase alpha (AGPAT1)
4. Water + PA(16:1(9Z)/16:1(9Z)) => DG(16:1(9Z)/16:1(9Z)/0:0) + Phosphate; catalysed by Phosphatidate phosphatase LPIN1 (LPIN1)
5. DG(16:1(9Z)/16:1(9Z)/0:0) + Adrenoyl-CoA => Coenzyme A + TG(16:1(9Z)/16:1(9Z)/22:4(7Z,10Z,13Z,16Z)); catalysed by Diacylglycerol O-acyltransferase 1 (DGAT1)

Linked pathways:
Glycolysis via Dihydroxyacetone phosphate

Proteins:
Glycerol-3-phosphate acyltransferase 1, mitochondrial (GPAM, Q9HCL2); Glycerol-3-phosphate dehydrogenase [NAD(+)], cytoplasmic (GPD1, P21695); 1-acyl-sn-glycerol-3-phosphate acyltransferase alpha (AGPAT1, Q99943); Diacylglycerol O-acyltransferase 1 (DGAT1, O75907); Phosphatidate phosphatase LPIN1 (LPIN1, Q14693)

Metabolites:
Adrenoyl-CoA; Coenzyme A; DG(16:1(9Z)/16:1(9Z)/0:0); Dihydroxyacetone phosphate; Glycerol 3-phosphate; Hydrogen Ion; LPA(16:1(9Z)/0:0); NAD; NADH; PA(16:1(9Z)/16:1(9Z)); Palmitoleyl-CoA; Phosphate; TG(16:1(9Z)/16:1(9Z)/22:4(7Z,10Z,13Z,16Z)); Water

Summary:
A triglyceride (TG, triacylglycerol, TAG, or triacylglyceride) is an ester derived from glycerol and three fatty acids. Triglycerides are the main constituents of body fat in humans and other animals, as well as vegetable fat. They are also present in the blood to enable the bidirectional transference of adipose fat and blood glucose from the liver, and are a major component of human skin oils. (Wikipedia) De novo biosynthesis of triglycerides is also known as the phosphatidic acid pathway, and it is mainly associated with the liver and adipose tissue. All membrane-localized enzymes are coloured dark green in the image. First, dihydroxyacetone phosphate (or glycerone phosphate) from glycolysis is used by the cytosolic enzyme glycerol-3-phosphate dehydrogenase [NAD(+)] to synthesize sn-glycerol 3-phosphate. Second, the mitochondrial outer membrane enzyme glycerol-3-phosphate acyltransferase esterifies an acyl-group to the sn-1 position of sn-glycerol 3-phosphate to form 1-acyl-sn-glycerol 3-phosphate (lysophosphatidic acid or LPA). The next three steps are localized to the endoplasmic reticulum membrane. The enzyme 1-acyl-sn-glycerol-3-phosphate acyltransferase converts LPA into phosphatidic acid (1,2-diacyl-sn-glycerol 3-phosphate) by esterifying an acyl-group to the sn-2 position of the glycerol backbone. Next, magnesium-dependent phosphatidate phosphatase catalyzes the conversion of phosphatidic acid into diacylglycerol. Last, the enzyme diacylglycerol O-acyltransferase synthesizes triacylglycerol from diacylglycerol and a fatty acyl-CoA.

References:
PMID 18238778, PMID 21873652, PMID 16214399, PMID 8944226, PMID 24549054, PMID 7772607, PMID 14702039, PMID 17974005